Fatty Acid Degradation in an organism or community that the file does not name
Subsystem of 1496.5990.PATRIC.KEGGprot.bhi (csbl/cdifficile_diet_interactions), a genome-scale metabolic model of an organism or community that the file does not name. It holds 8 reactions and 17 genes.
The model file names no subsystems; reactions are grouped by the subsystem or pathway that their identifiers have in BiGG, VMH, KEGG or MetaCyc, so a group may be only a fragment of its pathway.
Identifiers like nth:Nther_1881 are KEGG genes, often of other species, which seem to stand in for this genome's matching genes.

- FAD + Butyryl-CoA <=> Crotonyl-CoA + FADH2 in the cytosol. Butanoyl-CoA:oxygen 2-oxidoreductase (EC 1.3.3.6, 1.3.8.1, 1.3.99.-), encoded by nth:Nther_1881 or cdf:CD630_10540 or acac:EYQ97_00785 or ctc:CTC_01387 or psyt:DSAG12_01122 or fnu:FN1424.
- H2O + Crotonyl-CoA <=> (S)-3-Hydroxybutyryl-CoA in the cytosol. Probable Enoyl-Coa Hydratase/Isomerase (EC 4.2.1.-, 4.2.1.17, 4.2.1.55), encoded by pdc:CDIF630_00919 or cdc:CD196_0934.
- 2 Acetyl-CoA <=> Acetoacetyl-CoA + CoA in the cytosol. Acetyl-Coa C-Acyltransferase, Putative / 3-Ketoacyl-Coa Thiolase, Putative (EC 2.3.1.9), encoded by cdf:CD630_29700 or cdf:CD630_10590 or cdf:CD630_26760.
- 1-Alcohol + NAD <=> RCHO + NADH + H+ in the cytosol. primary_alcohol:NAD+ oxidoreductase (EC 1.1.1.1, 1.1.1.71), encoded by pdc:CDIF630_03291 or pdc:CDIF630_03250 or pfu:PF0075 or toc:Toce_0214 or cdf:CD630_03340.
- H2O + NAD + RCHO <=> Fatty acid + NADH + 2 H+ in the cytosol. Aldehyde:NAD+ oxidoreductase (EC 1.2.1.3, 1.2.1.5), encoded by cdc:CD196_2070.
- (2E)-Dodecenoyl-CoA + FADH2 => Lauroyl-CoA + FAD in the cytosol. Lauroyl-CoA:(acceptor) 2,3-oxidoreductase (EC 1.3.3.6, 1.3.99.-, 1.3.99.13), encoded by psyt:DSAG12_01122.
- (2E)-Octenoyl-CoA + FADH2 => Octanoyl-CoA + FAD in the cytosol. Octanoyl-CoA:oxygen 2-oxidoreductase (EC 1.3.3.6, 1.3.99.-, 1.3.99.13), encoded by psyt:DSAG12_01122.
- (2E)-Decenoyl-CoA + FADH2 => Decanoyl-CoA + FAD in the cytosol. Decanoyl-CoA:(acceptor) 2,3-oxidoreductase (EC 1.3.3.6, 1.3.99.-, 1.3.99.13), encoded by psyt:DSAG12_01122.

Genes: nth:Nther_1881, cdf:CD630_10540, acac:EYQ97_00785, ctc:CTC_01387, psyt:DSAG12_01122, fnu:FN1424, cdf:CD630_29700, cdf:CD630_10590, cdf:CD630_26760, pdc:CDIF630_03291, pdc:CDIF630_03250, pfu:PF0075, toc:Toce_0214, cdf:CD630_03340, cdc:CD196_2070, pdc:CDIF630_00919, cdc:CD196_0934